Biosynthesis of amino acids - Mesobacillus jeotgali
KEGG pathway mjo01230
Organism: Mesobacillus jeotgali (Prokaryotes > Bacteria > Bacilli > Mesobacillus)
Projected from a reference pathway through KEGG orthologs, so not all of it need apply to this organism.
Class: Pathway map

Valine/isoleucine biosynthesis, pyruvate => valine / 2-oxobutanoate => isoleucine (module M00019, complete in this genome)
1) Pyruvate => (S)-2-Acetolactate. (S)-2-Acetolactate + CO2 <=> 2 Pyruvate (R00226, EC 2.2.1.6). Catalysed by acetolactate synthase I/II/III large subunit: ilvB (FOF60_02890), FOF60_10250, ilvB (FOF60_18225); acetolactate synthase I/III small subunit: ilvN (FOF60_02895), ilvN (FOF60_18220).
2) (S)-2-Acetolactate <=> 3-Hydroxy-3-methyl-2-oxobutanoic acid (R05071, EC 1.1.1.86). Catalysed by ketol-acid reductoisomerase: ilvC (FOF60_02900), ilvC (FOF60_18215).
3) 3-Hydroxy-3-methyl-2-oxobutanoic acid => (R)-2,3-Dihydroxy-3-methylbutanoate. (R)-2,3-Dihydroxy-3-methylbutanoate + NADP+ <=> 3-Hydroxy-3-methyl-2-oxobutanoic acid + NADPH + H+ (R04440, EC 1.1.1.86). Catalysed by ketol-acid reductoisomerase: ilvC.
Alternative to steps 2-3: (S)-2-Acetolactate => (R)-2,3-Dihydroxy-3-methylbutanoate. (R)-2,3-Dihydroxy-3-methylbutanoate + NADP+ <=> (S)-2-Acetolactate + NADPH + H+ (R04439, EC 1.1.1.86). Catalysed by ketol-acid reductoisomerase: ilvC.
4) (R)-2,3-Dihydroxy-3-methylbutanoate => 3-Methyl-2-oxobutanoic acid. (R)-2,3-Dihydroxy-3-methylbutanoate <=> 3-Methyl-2-oxobutanoic acid + H2O (R04441, EC 4.2.1.9). Catalysed by dihydroxy-acid dehydratase: ilvD (FOF60_02885), ilvD (FOF60_15540).
5) 3-Methyl-2-oxobutanoic acid <=> L-Valine. L-Valine + 2-Oxoglutarate <=> 3-Methyl-2-oxobutanoic acid + L-Glutamate (R01214, EC 2.6.1.42). Catalysed by branched-chain amino acid aminotransferase: ilvE (FOF60_02880), ilvE (FOF60_18230).
6) New starting compound: 2-Oxobutanoate => (S)-2-Aceto-2-hydroxybutanoate. Pyruvate + 2-Oxobutanoate <=> (S)-2-Aceto-2-hydroxybutanoate + CO2 (R08648, EC 2.2.1.6). Catalysed by acetolactate synthase I/II/III large subunit: ilvB, FOF60_10250; acetolactate synthase I/III small subunit: ilvN.
7) (S)-2-Aceto-2-hydroxybutanoate <=> (R)-3-Hydroxy-3-methyl-2-oxopentanoate (R05069, EC 1.1.1.86). Catalysed by ketol-acid reductoisomerase: ilvC.
8) (R)-3-Hydroxy-3-methyl-2-oxopentanoate => (R)-2,3-Dihydroxy-3-methylpentanoate. (R)-2,3-Dihydroxy-3-methylpentanoate + NADP+ <=> (R)-3-Hydroxy-3-methyl-2-oxopentanoate + NADPH + H+ (R05068, EC 1.1.1.86). Catalysed by ketol-acid reductoisomerase: ilvC.
9) (R)-2,3-Dihydroxy-3-methylpentanoate => (S)-3-Methyl-2-oxopentanoic acid. (R)-2,3-Dihydroxy-3-methylpentanoate <=> (S)-3-Methyl-2-oxopentanoic acid + H2O (R05070, EC 4.2.1.9). Catalysed by dihydroxy-acid dehydratase: ilvD.
10) (S)-3-Methyl-2-oxopentanoic acid <=> L-Isoleucine. L-Isoleucine + 2-Oxoglutarate <=> (S)-3-Methyl-2-oxopentanoic acid + L-Glutamate (R02199, EC 2.6.1.42). Catalysed by branched-chain amino acid aminotransferase: ilvE.

Lysine biosynthesis, acetyl-DAP pathway, aspartate => lysine (module M00525, complete in this genome)
1) L-Aspartate => 4-Phospho-L-aspartate. ATP + L-Aspartate <=> ADP + 4-Phospho-L-aspartate (R00480, EC 2.7.2.4). Catalysed by aspartate kinase: dapG (FOF60_09020), FOF60_18300.
2) 4-Phospho-L-aspartate => L-Aspartate 4-semialdehyde. L-Aspartate 4-semialdehyde + Orthophosphate + NADP+ <=> 4-Phospho-L-aspartate + NADPH + H+ (R02291, EC 1.2.1.11). Catalysed by aspartate-semialdehyde dehydrogenase: asd (FOF60_09015).
3) L-Aspartate 4-semialdehyde => (2S,4S)-4-Hydroxy-2,3,4,5-tetrahydrodipicolinate. L-Aspartate 4-semialdehyde + Pyruvate <=> (2S,4S)-4-Hydroxy-2,3,4,5-tetrahydrodipicolinate + H2O (R10147, EC 4.3.3.7). Catalysed by 4-hydroxy-tetrahydrodipicolinate synthase: dapA (FOF60_09025).
4) (2S,4S)-4-Hydroxy-2,3,4,5-tetrahydrodipicolinate => 2,3,4,5-Tetrahydrodipicolinate. 2,3,4,5-Tetrahydrodipicolinate + NAD+ + H2O <=> (2S,4S)-4-Hydroxy-2,3,4,5-tetrahydrodipicolinate + NADH + H+ (R04198, EC 1.17.1.8). Catalysed by 4-hydroxy-tetrahydrodipicolinate reductase: dapB (FOF60_15955). Alternatively: 2,3,4,5-Tetrahydrodipicolinate + NADP+ + H2O <=> (2S,4S)-4-Hydroxy-2,3,4,5-tetrahydrodipicolinate + NADPH + H+ (R04199, EC 1.17.1.8). Catalysed by 4-hydroxy-tetrahydrodipicolinate reductase: dapB.
5) 2,3,4,5-Tetrahydrodipicolinate => N-Acetyl-L-2-amino-6-oxopimelate. 2,3,4,5-Tetrahydrodipicolinate + Acetyl-CoA + H2O <=> N-Acetyl-L-2-amino-6-oxopimelate + CoA (R04364, EC 2.3.1.89). Catalysed by tetrahydrodipicolinate N-acetyltransferase: dapD (FOF60_07815).
6) N-Acetyl-L-2-amino-6-oxopimelate => N6-Acetyl-LL-2,6-diaminoheptanedioate. Reaction R04467. No gene is listed for this step.
7) N6-Acetyl-LL-2,6-diaminoheptanedioate => LL-2,6-Diaminoheptanedioate. N6-Acetyl-LL-2,6-diaminoheptanedioate + H2O <=> Acetate + LL-2,6-Diaminoheptanedioate (R02733, EC 3.5.1.47). Catalysed by N-acetyldiaminopimelate deacetylase: FOF60_07825.
8) LL-2,6-Diaminoheptanedioate <=> meso-2,6-Diaminoheptanedioate (R02735, EC 5.1.1.7). Catalysed by diaminopimelate epimerase: dapF (FOF60_15130).
9) meso-2,6-Diaminoheptanedioate => L-Lysine. meso-2,6-Diaminoheptanedioate <=> L-Lysine + CO2 (R00451, EC 4.1.1.20). Catalysed by diaminopimelate decarboxylase: lysA (FOF60_16380).

Methionine biosynthesis, aspartate => homoserine => methionine (module M00017, complete in this genome)
1) L-Aspartate => 4-Phospho-L-aspartate. Reaction R00480 (dapG, FOF60_18300), as in step 1 of module M00525.
2) 4-Phospho-L-aspartate => L-Aspartate 4-semialdehyde. Reaction R02291 (asd), as in step 2 of module M00525.
3) L-Aspartate 4-semialdehyde => L-Homoserine. L-Homoserine + NAD+ <=> L-Aspartate 4-semialdehyde + NADH + H+ (R01773, EC 1.1.1.3). Catalysed by homoserine dehydrogenase: FOF60_20675. Alternatively: L-Homoserine + NADP+ <=> L-Aspartate 4-semialdehyde + NADPH + H+ (R01775, EC 1.1.1.3). Catalysed by homoserine dehydrogenase: FOF60_20675.
4) L-Homoserine => O-Succinyl-L-homoserine. Succinyl-CoA + L-Homoserine <=> CoA + O-Succinyl-L-homoserine (R01777, EC 2.3.1.46). Catalysed by homoserine O-succinyltransferase/O-acetyltransferase: metA (FOF60_15575).
5) O-Succinyl-L-homoserine => L-Cystathionine. O-Succinyl-L-homoserine + L-Cysteine <=> L-Cystathionine + Succinate (R03260, EC 2.5.1.48). Catalysed by cystathionine gamma-synthase: FOF60_12180.
6) From the product of step 3: L-Homoserine => O-Phospho-L-homoserine. ATP + L-Homoserine <=> ADP + O-Phospho-L-homoserine (R01771, EC 2.7.1.39). Catalysed by homoserine kinase: thrB (FOF60_20665).
7) O-Phospho-L-homoserine => L-Cystathionine. Reaction R13363. No gene is listed for this step.
8) L-Cystathionine => L-Homocysteine. L-Cystathionine + H2O <=> L-Homocysteine + Ammonia + Pyruvate (R01286, EC 4.4.1.13). Catalysed by cysteine-S-conjugate beta-lyase: metC (FOF60_12175); cysteine-S-conjugate beta-lyase: FOF60_20460.
9) L-Homocysteine => L-Methionine. 5-Methyltetrahydrofolate + L-Homocysteine <=> Tetrahydrofolate + L-Methionine (R00946, EC 2.1.1.13). Catalysed by 5-methyltetrahydrofolate--homocysteine methyltransferase: metH (FOF60_12165); methionine synthase / methylenetetrahydrofolate reductase (NADH): FOF60_12170.

Histidine biosynthesis, PRPP => histidine (module M00026, complete in this genome)
1) 5-Phospho-alpha-D-ribose 1-diphosphate => 1-(5-Phospho-D-ribosyl)-ATP. 1-(5-Phospho-D-ribosyl)-ATP + Diphosphate <=> ATP + 5-Phospho-alpha-D-ribose 1-diphosphate (R01071, EC 2.4.2.17). Catalysed by ATP phosphoribosyltransferase: hisG (FOF60_21340).
2) 1-(5-Phospho-D-ribosyl)-ATP => Phosphoribosyl-AMP. 1-(5-Phospho-D-ribosyl)-ATP + H2O <=> Phosphoribosyl-AMP + Diphosphate (R04035, EC 3.6.1.31). Catalysed by phosphoribosyl-AMP cyclohydrolase / phosphoribosyl-ATP pyrophosphohydrolase: hisIE (FOF60_21310).
3) Phosphoribosyl-AMP => 5-(5-Phospho-D-ribosylaminoformimino)-1-(5-phosphoribosyl)-imidazole-4-carboxamide. Phosphoribosyl-AMP + H2O <=> 5-(5-Phospho-D-ribosylaminoformimino)-1-(5-phosphoribosyl)-imidazole-4-carboxamide (R04037, EC 3.5.4.19). Catalysed by phosphoribosyl-AMP cyclohydrolase / phosphoribosyl-ATP pyrophosphohydrolase: hisIE.
4) 5-(5-Phospho-D-ribosylaminoformimino)-1-(5-phosphoribosyl)-imidazole-4-carboxamide <=> N-(5'-Phospho-D-1'-ribulosylformimino)-5-amino-1-(5''-phospho-D-ribosyl)-4-imidazolecarboxamide (R04640, EC 5.3.1.16). Catalysed by phosphoribosylformimino-5-aminoimidazole carboxamide ribotide isomerase: hisA (FOF60_21320).
5) N-(5'-Phospho-D-1'-ribulosylformimino)-5-amino-1-(5''-phospho-D-ribosyl)-4-imidazolecarboxamide => D-erythro-1-(Imidazol-4-yl)glycerol 3-phosphate. N-(5'-Phospho-D-1'-ribulosylformimino)-5-amino-1-(5''-phospho-D-ribosyl)-4-imidazolecarboxamide + L-Glutamine <=> D-erythro-1-(Imidazol-4-yl)glycerol 3-phosphate + 1-(5'-Phosphoribosyl)-5-amino-4-imidazolecarboxamide + L-Glutamate (R04558, EC 4.3.2.10). Catalysed by imidazole glycerol-phosphate synthase subunit HisF: hisF (FOF60_21315); imidazole glycerol-phosphate synthase subunit HisH: hisH (FOF60_21325).
6) D-erythro-1-(Imidazol-4-yl)glycerol 3-phosphate => 3-(Imidazol-4-yl)-2-oxopropyl phosphate. D-erythro-1-(Imidazol-4-yl)glycerol 3-phosphate <=> 3-(Imidazol-4-yl)-2-oxopropyl phosphate + H2O (R03457, EC 4.2.1.19). Catalysed by imidazoleglycerol-phosphate dehydratase: hisB (FOF60_21330).
7) 3-(Imidazol-4-yl)-2-oxopropyl phosphate => L-Histidinol phosphate. L-Histidinol phosphate + 2-Oxoglutarate <=> 3-(Imidazol-4-yl)-2-oxopropyl phosphate + L-Glutamate (R03243, EC 2.6.1.9). Catalysed by histidinol-phosphate aminotransferase: hisC (FOF60_09460), hisC (FOF60_16030).
8) L-Histidinol phosphate => L-Histidinol. L-Histidinol phosphate + H2O <=> L-Histidinol + Orthophosphate (R03013, EC 3.1.3.15). Catalysed by histidinol-phosphatase (PHP family): FOF60_16280, hisJ (FOF60_18830).
9) L-Histidinol => L-Histidinal. L-Histidinol + NAD+ <=> L-Histidinal + NADH + H+ (R03012, EC 1.1.1.23). Catalysed by histidinol dehydrogenase: hisD (FOF60_21335).
10) L-Histidinal => L-Histidine. L-Histidinal + H2O + NAD+ <=> L-Histidine + NADH + H+ (R01163, EC 1.1.1.23). Catalysed by histidinol dehydrogenase: hisD.

Shikimate pathway, phosphoenolpyruvate + erythrose-4P => chorismate (module M00022, complete in this genome)
1) Phosphoenolpyruvate + D-Erythrose 4-phosphate => 2-Dehydro-3-deoxy-D-arabino-heptonate 7-phosphate. Phosphoenolpyruvate + D-Erythrose 4-phosphate + H2O <=> 2-Dehydro-3-deoxy-D-arabino-heptonate 7-phosphate + Orthophosphate (R01826, EC 2.5.1.54). Catalysed by 3-deoxy-7-phosphoheptulonate synthase / chorismate mutase: FOF60_18895.
2) 2-Dehydro-3-deoxy-D-arabino-heptonate 7-phosphate => 3-Dehydroquinate. 2-Dehydro-3-deoxy-D-arabino-heptonate 7-phosphate <=> 3-Dehydroquinate + Orthophosphate (R03083, EC 4.2.3.4). Catalysed by 3-dehydroquinate synthase: aroB (FOF60_16040).
3) 3-Dehydroquinate => 3-Dehydroshikimate. 3-Dehydroquinate <=> 3-Dehydroshikimate + H2O (R03084, EC 4.2.1.10). Catalysed by 3-dehydroquinate dehydratase II: aroQ (FOF60_16920).
4) 3-Dehydroshikimate => Shikimate. Shikimate + NADP+ <=> 3-Dehydroshikimate + NADPH + H+ (R02413, EC 1.1.1.25). Catalysed by shikimate dehydrogenase: aroE (FOF60_17560).
5) Shikimate => Shikimate 3-phosphate. ATP + Shikimate <=> ADP + Shikimate 3-phosphate (R02412, EC 2.7.1.71). Catalysed by shikimate kinase: FOF60_17010.
6) Shikimate 3-phosphate => 5-O-(1-Carboxyvinyl)-3-phosphoshikimate. Phosphoenolpyruvate + Shikimate 3-phosphate <=> Orthophosphate + 5-O-(1-Carboxyvinyl)-3-phosphoshikimate (R03460, EC 2.5.1.19). Catalysed by 3-phosphoshikimate 1-carboxyvinyltransferase: aroA (FOF60_16020).
7) 5-O-(1-Carboxyvinyl)-3-phosphoshikimate => Chorismate. 5-O-(1-Carboxyvinyl)-3-phosphoshikimate <=> Chorismate + Orthophosphate (R01714, EC 4.2.3.5). Catalysed by chorismate synthase: aroC (FOF60_16045).

Glycolysis, core module involving three-carbon compounds (module M00002, complete in this genome)
1) Glycerone phosphate <=> D-Glyceraldehyde 3-phosphate. D-Glyceraldehyde 3-phosphate <=> Glycerone phosphate (R01015, EC 5.3.1.1). Catalysed by triosephosphate isomerase (TIM): tpiA (FOF60_21230).
2) D-Glyceraldehyde 3-phosphate <=> 3-Phospho-D-glyceroyl phosphate. D-Glyceraldehyde 3-phosphate + Orthophosphate + NAD+ <=> 3-Phospho-D-glyceroyl phosphate + NADH + H+ (R01061, EC 1.2.1.12, 1.2.1.59). Catalysed by glyceraldehyde 3-phosphate dehydrogenase (phosphorylating): gap (FOF60_21240); glyceraldehyde-3-phosphate dehydrogenase (NAD(P)+) (phosphorylating): FOF60_18510. Alternatively: D-Glyceraldehyde 3-phosphate + Orthophosphate + NADP+ <=> 3-Phospho-D-glyceroyl phosphate + NADPH + H+ (R01063, EC 1.2.1.59). Catalysed by glyceraldehyde-3-phosphate dehydrogenase (NAD(P)+) (phosphorylating): FOF60_18510.
3) 3-Phospho-D-glyceroyl phosphate <=> 3-Phospho-D-glycerate. ATP + 3-Phospho-D-glycerate <=> ADP + 3-Phospho-D-glyceroyl phosphate (R01512, EC 2.7.2.3). Catalysed by phosphoglycerate kinase: FOF60_21235.
4) 3-Phospho-D-glycerate <=> 2-Phospho-D-glycerate. 2-Phospho-D-glycerate <=> 3-Phospho-D-glycerate (R01518, EC 5.4.2.11, 5.4.2.12). Catalysed by 2,3-bisphosphoglycerate-dependent phosphoglycerate mutase: FOF60_04800, FOF60_09815, FOF60_16610; 2,3-bisphosphoglycerate-independent phosphoglycerate mutase: gpmI (FOF60_21225).
5) 2-Phospho-D-glycerate <=> Phosphoenolpyruvate. 2-Phospho-D-glycerate <=> Phosphoenolpyruvate + H2O (R00658, EC 4.2.1.11). Catalysed by enolase 1/2/3: eno (FOF60_21220).
6) Phosphoenolpyruvate => Pyruvate. ATP + Pyruvate <=> ADP + Phosphoenolpyruvate (R00200, EC 2.7.1.40). Catalysed by pyruvate kinase: pyk (FOF60_18590).

Tryptophan biosynthesis, chorismate => tryptophan (module M00023, complete in this genome)
1) Chorismate => Anthranilate. Chorismate + Ammonia <=> Anthranilate + Pyruvate + H2O (R00985, EC 4.1.3.27). Catalysed by anthranilate synthase component I: trpE (FOF60_15030); anthranilate synthase component II: FOF60_15025. Alternatively: Chorismate + L-Glutamine <=> Anthranilate + Pyruvate + L-Glutamate (R00986, EC 4.1.3.27). Catalysed by anthranilate synthase component I: trpE; anthranilate synthase component II: FOF60_15025.
2) Anthranilate => N-(5-Phospho-D-ribosyl)anthranilate. N-(5-Phospho-D-ribosyl)anthranilate + Diphosphate <=> Anthranilate + 5-Phospho-alpha-D-ribose 1-diphosphate (R01073, EC 2.4.2.18). Catalysed by anthranilate phosphoribosyltransferase: trpD (FOF60_15020).
3) N-(5-Phospho-D-ribosyl)anthranilate <=> 1-(2-Carboxyphenylamino)-1-deoxy-D-ribulose 5-phosphate (R03509, EC 5.3.1.24). Catalysed by phosphoribosylanthranilate isomerase: FOF60_15010.
4) 1-(2-Carboxyphenylamino)-1-deoxy-D-ribulose 5-phosphate => Indoleglycerol phosphate. 1-(2-Carboxyphenylamino)-1-deoxy-D-ribulose 5-phosphate <=> Indoleglycerol phosphate + CO2 + H2O (R03508, EC 4.1.1.48). Catalysed by indole-3-glycerol phosphate synthase: trpC (FOF60_15015).
5) Indoleglycerol phosphate => L-Tryptophan. L-Serine + Indoleglycerol phosphate <=> L-Tryptophan + D-Glyceraldehyde 3-phosphate + H2O (R02722, EC 4.2.1.20). Catalysed by tryptophan synthase alpha chain: trpA (FOF60_15000); tryptophan synthase beta chain: trpB (FOF60_15005).

Ornithine biosynthesis, glutamate => ornithine (module M00028, complete in this genome)
1) L-Glutamate => N-Acetyl-L-glutamate. Acetyl-CoA + L-Glutamate <=> CoA + N-Acetyl-L-glutamate (R00259, EC 2.3.1.1). Catalysed by glutamate N-acetyltransferase / amino-acid N-acetyltransferase: argJ (FOF60_06515).
2) N-Acetyl-L-glutamate => N-Acetyl-L-glutamate 5-phosphate. ATP + N-Acetyl-L-glutamate <=> ADP + N-Acetyl-L-glutamate 5-phosphate (R02649, EC 2.7.2.8). Catalysed by acetylglutamate kinase: argB (FOF60_06520).
3) N-Acetyl-L-glutamate 5-phosphate => N-Acetyl-L-glutamate 5-semialdehyde. N-Acetyl-L-glutamate 5-semialdehyde + Orthophosphate + NADP+ <=> N-Acetyl-L-glutamate 5-phosphate + NADPH + H+ (R03443, EC 1.2.1.38). Catalysed by N-acetyl-gamma-glutamyl-phosphate reductase: argC (FOF60_06510).
4) N-Acetyl-L-glutamate 5-semialdehyde => N-Acetylornithine. N-Acetylornithine + 2-Oxoglutarate <=> N-Acetyl-L-glutamate 5-semialdehyde + L-Glutamate (R02283, EC 2.6.1.11). Catalysed by acetylornithine/N-succinyldiaminopimelate aminotransferase: FOF60_06525.
5) N-Acetylornithine => L-Ornithine. N-Acetylornithine + H2O <=> Acetate + L-Ornithine (R00669, EC 3.5.1.16). Catalysed by acetylornithine deacetylase: FOF60_15365. Alternatively: N-Acetylornithine + L-Glutamate <=> L-Ornithine + N-Acetyl-L-glutamate (R02282, EC 2.3.1.35). Catalysed by glutamate N-acetyltransferase / amino-acid N-acetyltransferase: argJ.

Pentose phosphate pathway, non-oxidative phase, fructose-6P => ribose-5P (module M00007, complete in this genome)
1) D-Fructose 6-phosphate + D-Glyceraldehyde 3-phosphate <=> D-Erythrose 4-phosphate + D-Xylulose 5-phosphate (R01067, EC 2.2.1.1). Catalysed by transketolase: tkt (FOF60_09640).
2) D-Erythrose 4-phosphate + D-Fructose 6-phosphate <=> Sedoheptulose 7-phosphate + D-Glyceraldehyde 3-phosphate. Sedoheptulose 7-phosphate + D-Glyceraldehyde 3-phosphate <=> D-Erythrose 4-phosphate + D-Fructose 6-phosphate (R08575, EC 2.2.1.2). Catalysed by transaldolase: fsa (FOF60_23425).
3) Sedoheptulose 7-phosphate + D-Glyceraldehyde 3-phosphate <=> D-Ribose 5-phosphate + D-Xylulose 5-phosphate (R01641, EC 2.2.1.1). Catalysed by transketolase: tkt.
4) D-Xylulose 5-phosphate <=> D-Ribulose 5-phosphate. D-Ribulose 5-phosphate <=> D-Xylulose 5-phosphate (R01529, EC 5.1.3.1). Catalysed by ribulose-phosphate 3-epimerase: rpe (FOF60_08525).
5) D-Ribulose 5-phosphate <=> D-Ribose 5-phosphate. D-Ribose 5-phosphate <=> D-Ribulose 5-phosphate (R01056, EC 5.3.1.6). Catalysed by ribose 5-phosphate isomerase A: rpiA (FOF60_10055); ribose 5-phosphate isomerase B: rpiB (FOF60_23335).

Citrate cycle, first carbon oxidation, oxaloacetate => 2-oxoglutarate (module M00010, complete in this genome)
1) Oxaloacetate + Acetyl-CoA => Citrate. Citrate + CoA <=> Acetyl-CoA + H2O + Oxaloacetate (R00351, EC 2.3.3.5). Catalysed by 2-methylcitrate synthase: citZ (FOF60_18570).
2) Citrate => Isocitrate. Citrate <=> cis-Aconitate + H2O (R01325, EC 4.2.1.3). Catalysed by aconitate hydratase A / 2-methylisocitrate dehydratase: acnA (FOF60_13195). Then: Isocitrate <=> cis-Aconitate + H2O (R01900, EC 4.2.1.3). Catalysed by aconitate hydratase A / 2-methylisocitrate dehydratase: acnA. Alternatively: Citrate <=> Isocitrate (R01324, EC 4.2.1.3). Catalysed by aconitate hydratase A / 2-methylisocitrate dehydratase: acnA.
3) Isocitrate => 2-Oxoglutarate. Isocitrate + NADP+ <=> Oxalosuccinate + NADPH + H+ (R01899, EC 1.1.1.42). Catalysed by isocitrate dehydrogenase: icd (FOF60_18565). Then: Oxalosuccinate <=> 2-Oxoglutarate + CO2 (R00268, EC 1.1.1.42). Catalysed by isocitrate dehydrogenase: icd. Alternatively: Isocitrate + NADP+ <=> 2-Oxoglutarate + CO2 + NADPH + H+ (R00267, EC 1.1.1.42). Catalysed by isocitrate dehydrogenase: icd.

Proline biosynthesis, glutamate => proline (module M00015, complete in this genome)
1) L-Glutamate => L-Glutamyl 5-phosphate. ATP + L-Glutamate <=> ADP + L-Glutamyl 5-phosphate (R00239, EC 2.7.2.11). Catalysed by glutamate 5-kinase: proB (FOF60_02605).
2) L-Glutamyl 5-phosphate => L-Glutamate 5-semialdehyde. L-Glutamate 5-semialdehyde + Orthophosphate + NADP+ <=> L-Glutamyl 5-phosphate + NADPH + H+ (R03313, EC 1.2.1.41). Catalysed by glutamate-5-semialdehyde dehydrogenase: FOF60_02610.
3) L-Glutamate 5-semialdehyde => (S)-1-Pyrroline-5-carboxylate. L-Glutamate 5-semialdehyde <=> (S)-1-Pyrroline-5-carboxylate + H2O (R03314). Non-enzymatic.
4) (S)-1-Pyrroline-5-carboxylate => L-Proline. L-Proline + NADP+ <=> (S)-1-Pyrroline-5-carboxylate + NADPH + H+ (R01251, EC 1.5.1.2). Catalysed by pyrroline-5-carboxylate reductase: proC (FOF60_03615), proC (FOF60_16575).

Arginine biosynthesis, ornithine => arginine (module M00844, complete in this genome)
1) Carbamoyl phosphate + L-Ornithine => L-Citrulline. Carbamoyl phosphate + L-Ornithine <=> Orthophosphate + L-Citrulline (R01398, EC 2.1.3.3). Catalysed by ornithine carbamoyltransferase: argF (FOF60_06540).
2) L-Citrulline + L-Aspartate => N-(L-Arginino)succinate. ATP + L-Citrulline + L-Aspartate <=> AMP + Diphosphate + N-(L-Arginino)succinate (R01954, EC 6.3.4.5). Catalysed by argininosuccinate synthase: FOF60_18720.
3) N-(L-Arginino)succinate => L-Arginine + Fumarate. N-(L-Arginino)succinate <=> Fumarate + L-Arginine (R01086, EC 4.3.2.1). Catalysed by argininosuccinate lyase: argH (FOF60_18715).

Cysteine biosynthesis, serine => cysteine (module M00021, complete in this genome)
1) L-Serine => O-Acetyl-L-serine. L-Serine + Acetyl-CoA <=> O-Acetyl-L-serine + CoA (R00586, EC 2.3.1.30). Catalysed by serine O-acetyltransferase: cysE (FOF60_00560).
2) O-Acetyl-L-serine + Hydrogen sulfide => L-Cysteine. O-Acetyl-L-serine + Hydrogen sulfide <=> L-Cysteine + Acetate (R00897, EC 2.5.1.47). Catalysed by cysteine synthase: cysK (FOF60_00440), cysK (FOF60_19010).

Lysine biosynthesis, succinyl-DAP pathway, aspartate => lysine (module M00016, partly present)
1) L-Aspartate => 4-Phospho-L-aspartate. Reaction R00480 (dapG, FOF60_18300), as in step 1 of module M00525.
2) 4-Phospho-L-aspartate => L-Aspartate 4-semialdehyde. Reaction R02291 (asd), as in step 2 of module M00525.
3) L-Aspartate 4-semialdehyde => (2S,4S)-4-Hydroxy-2,3,4,5-tetrahydrodipicolinate. Reaction R10147 (dapA), as in step 3 of module M00525.
4) (2S,4S)-4-Hydroxy-2,3,4,5-tetrahydrodipicolinate => 2,3,4,5-Tetrahydrodipicolinate. Reaction R04198 (dapB), as in step 4 of module M00525. Alternatively: Reaction R04199 (dapB), as in step 4 of module M00525.
5) 2,3,4,5-Tetrahydrodipicolinate => N-Succinyl-2-L-amino-6-oxoheptanedioate. Reaction R04365. No gene is listed for this step.
6) N-Succinyl-2-L-amino-6-oxoheptanedioate => N-Succinyl-LL-2,6-diaminoheptanedioate. N-Succinyl-LL-2,6-diaminoheptanedioate + 2-Oxoglutarate <=> N-Succinyl-2-L-amino-6-oxoheptanedioate + L-Glutamate (R04475, EC 2.6.1.17). Catalysed by acetylornithine/N-succinyldiaminopimelate aminotransferase: FOF60_06525.
7) N-Succinyl-LL-2,6-diaminoheptanedioate => LL-2,6-Diaminoheptanedioate. N-Succinyl-LL-2,6-diaminoheptanedioate + H2O <=> Succinate + LL-2,6-Diaminoheptanedioate (R02734, EC 3.5.1.18). Catalysed by succinyl-diaminopimelate desuccinylase: FOF60_03945, pepV (FOF60_19025).
8) LL-2,6-Diaminoheptanedioate => meso-2,6-Diaminoheptanedioate. Reaction R02735 (dapF), as in step 8 of module M00525.
9) meso-2,6-Diaminoheptanedioate => L-Lysine. Reaction R00451 (lysA), as in step 9 of module M00525.

Cysteine biosynthesis, methionine => cysteine (module M00609, partly present)
1) L-Methionine => S-Adenosyl-L-methionine. Orthophosphate + Diphosphate + S-Adenosyl-L-methionine <=> ATP + L-Methionine + H2O (R00177, EC 2.5.1.6). Catalysed by S-adenosylmethionine synthetase: metK (FOF60_19215).
2) S-Adenosyl-L-methionine => S-Adenosyl-L-homocysteine. Reaction R10404. No gene is listed for this step.
3) S-Adenosyl-L-homocysteine => S-Ribosyl-L-homocysteine. S-Adenosyl-L-homocysteine + H2O <=> S-Ribosyl-L-homocysteine + Adenine (R00194, EC 3.2.2.9). Catalysed by adenosylhomocysteine nucleosidase: mtnN (FOF60_09725), FOF60_17645.
4) S-Ribosyl-L-homocysteine => L-Homocysteine. S-Ribosyl-L-homocysteine <=> (S)-4,5-Dihydroxypentane-2,3-dione + L-Homocysteine (R01291, EC 4.4.1.21). Catalysed by S-ribosylhomocysteine lyase: FOF60_09730.
5) L-Homocysteine => L-Cystathionine. O-Acetyl-L-serine + L-Homocysteine <=> L-Cystathionine + Acetate (R10305, EC 2.5.1.134). Catalysed by cystathionine beta-synthase (O-acetyl-L-serine): FOF60_09735.
6) L-Cystathionine => L-Cysteine. L-Cystathionine + H2O <=> L-Cysteine + Ammonia + 2-Oxobutanoate (R01001, EC 4.4.1.1). Catalysed by cystathionine gamma-lyase / homocysteine desulfhydrase: FOF60_09740.

Phenylalanine biosynthesis, chorismate => phenylpyruvate => phenylalanine (module M00024, partly present)
1) Chorismate <=> Prephenate (R01715, EC 5.4.99.5). Catalysed by chorismate mutase: aroH (FOF60_16035); chorismate mutase: FOF60_17945; 3-deoxy-7-phosphoheptulonate synthase / chorismate mutase: FOF60_18895.
2) Prephenate => Phenylpyruvate. Prephenate <=> Phenylpyruvate + H2O + CO2 (R01373, EC 4.2.1.51). Catalysed by prephenate dehydratase: pheA (FOF60_17940).
3) Phenylpyruvate => L-Phenylalanine. L-Phenylalanine + 2-Oxoglutarate <=> Phenylpyruvate + L-Glutamate (R00694, EC 2.6.1.1, 2.6.1.9). Catalysed by aspartate aminotransferase: FOF60_15885; histidinol-phosphate aminotransferase: hisC.

Tyrosine biosynthesis, chorismate => HPP => tyrosine (module M00025, partly present)
1) Chorismate => Prephenate. Reaction R01715 (aroH, FOF60_17945, FOF60_18895), as in step 1 of module M00024.
2) Prephenate => 3-(4-Hydroxyphenyl)pyruvate. Prephenate + NAD+ <=> 3-(4-Hydroxyphenyl)pyruvate + CO2 + NADH + H+ (R01728, EC 1.3.1.12). Catalysed by prephenate dehydrogenase: FOF60_16025.
3) 3-(4-Hydroxyphenyl)pyruvate => L-Tyrosine. L-Tyrosine + 2-Oxoglutarate <=> 3-(4-Hydroxyphenyl)pyruvate + L-Glutamate (R00734, EC 2.6.1.1, 2.6.1.9). Catalysed by aspartate aminotransferase: FOF60_15885; histidinol-phosphate aminotransferase: hisC.

Isoleucine biosynthesis, pyruvate => 2-oxobutanoate (module M00535, partly present)
1) Pyruvate => (R)-2-Methylmalate. Reaction R07399. No gene is listed for this step.
2) (R)-2-Methylmalate => 2-Methylmaleate. (R)-2-Methylmalate <=> 2-Methylmaleate + H2O (R03896, EC 4.2.1.35). Catalysed by 3-isopropylmalate/(R)-2-methylmalate dehydratase large subunit: leuC (FOF60_18200); 3-isopropylmalate/(R)-2-methylmalate dehydratase small subunit: leuD (FOF60_18195).
3) 2-Methylmaleate => D-erythro-3-Methylmalate. 2-Methylmaleate + H2O <=> D-erythro-3-Methylmalate (R03898, EC 4.2.1.35). Catalysed by 3-isopropylmalate/(R)-2-methylmalate dehydratase large subunit: leuC; 3-isopropylmalate/(R)-2-methylmalate dehydratase small subunit: leuD.
4) D-erythro-3-Methylmalate => 2-Oxobutanoate. 2-Oxobutanoate + CO2 + NADH + H+ <=> D-erythro-3-Methylmalate + NAD+ (R00994, EC 1.1.1.85). Catalysed by 3-isopropylmalate dehydrogenase: leuB (FOF60_18205).

Serine biosynthesis, glycerate-3P => serine (module M00020, partly present)
1) 3-Phospho-D-glycerate <=> 3-Phosphonooxypyruvate. 3-Phospho-D-glycerate + NAD+ <=> 3-Phosphonooxypyruvate + NADH + H+ (R01513, EC 1.1.1.95). Catalysed by D-3-phosphoglycerate dehydrogenase / 2-oxoglutarate reductase: serA (FOF60_16275).
2) 3-Phosphonooxypyruvate <=> O-Phospho-L-serine. O-Phospho-L-serine + 2-Oxoglutarate <=> 3-Phosphonooxypyruvate + L-Glutamate (R04173, EC 2.6.1.52). Catalysed by phosphoserine aminotransferase: serC (FOF60_05965).
3) O-Phospho-L-serine => L-Serine. Reaction R00582. No gene is listed for this step.

Formaldehyde assimilation, ribulose monophosphate pathway (module M00345, partly present)
1) D-Ribulose 5-phosphate + Formaldehyde <=> D-arabino-Hex-3-ulose 6-phosphate. Reaction R05338. No gene is listed for this step.
2) D-arabino-Hex-3-ulose 6-phosphate <=> D-Fructose 6-phosphate. Reaction R05339. No gene is listed for this step.
3) D-Fructose 6-phosphate <=> D-Fructose 1,6-bisphosphate. ATP + D-Fructose 6-phosphate <=> ADP + D-Fructose 1,6-bisphosphate (R00756, EC 2.7.1.11). Catalysed by 6-phosphofructokinase 1: pfkA (FOF60_18595).
4) D-Fructose 1,6-bisphosphate <=> D-Glyceraldehyde 3-phosphate. D-Fructose 1,6-bisphosphate <=> Glycerone phosphate + D-Glyceraldehyde 3-phosphate (R01068, EC 4.1.2.13). Catalysed by fructose-bisphosphate aldolase, class II: FOF60_23430.

Further reactions
N-Acetyl-L-citrulline => L-Citrulline. N-Acetyl-L-citrulline + H2O <=> Acetate + L-Citrulline (R09107, EC 3.5.1.16). Catalysed by acetylornithine deacetylase: FOF60_15365.
2,3,4,5-Tetrahydrodipicolinate => LL-2,6-Diaminoheptanedioate. LL-2,6-Diaminoheptanedioate + 2-Oxoglutarate <=> 2,3,4,5-Tetrahydrodipicolinate + L-Glutamate + H2O (R07613, EC 2.6.1.83). Catalysed by LL-diaminopimelate aminotransferase: FOF60_10085.
L-Threonine => 2-Oxobutanoate. L-Threonine <=> 2-Oxobutanoate + Ammonia (R00996, EC 4.3.1.19). Catalysed by threonine dehydratase: ilvA (FOF60_02905), ilvA (FOF60_03005), ilvA (FOF60_15480).
L-Arginine => L-Ornithine + Urea. L-Arginine + H2O <=> L-Ornithine + Urea (R00551, EC 3.5.3.1). Catalysed by arginase: rocF (FOF60_00985).
O-Phospho-L-homoserine => L-Threonine. O-Phospho-L-homoserine + H2O <=> L-Threonine + Orthophosphate (R01466, EC 4.2.3.1). Catalysed by threonine synthase: thrC (FOF60_20670).
L-Arogenate => L-Phenylalanine. L-Arogenate <=> L-Phenylalanine + H2O + CO2 (R00691, EC 4.2.1.51). Catalysed by prephenate dehydratase: pheA.
D-Ribose 5-phosphate => 5-Phospho-alpha-D-ribose 1-diphosphate. ATP + D-Ribose 5-phosphate <=> AMP + 5-Phospho-alpha-D-ribose 1-diphosphate (R01049, EC 2.7.6.1). Catalysed by ribose-phosphate pyrophosphokinase: FOF60_00315.
3-Methyl-2-oxobutanoic acid => alpha-Isopropylmalate. alpha-Isopropylmalate + CoA <=> Acetyl-CoA + 3-Methyl-2-oxobutanoic acid + H2O (R01213, EC 2.3.3.13). Catalysed by 2-isopropylmalate synthase: FOF60_18210.
alpha-Isopropylmalate => (2R,3S)-3-Isopropylmalate. (2R,3S)-3-Isopropylmalate <=> alpha-Isopropylmalate (R10170, EC 4.2.1.33). Catalysed by 3-isopropylmalate/(R)-2-methylmalate dehydratase large subunit: leuC; 3-isopropylmalate/(R)-2-methylmalate dehydratase small subunit: leuD.
(2R,3S)-3-Isopropylmalate => 4-Methyl-2-oxopentanoate. (2R,3S)-3-Isopropylmalate + NAD+ <=> 4-Methyl-2-oxopentanoate + CO2 + NADH + H+ (R10052, EC 1.1.1.85). Catalysed by 3-isopropylmalate dehydrogenase: leuB.
L-Aspartate <=> Oxaloacetate. L-Aspartate + 2-Oxoglutarate <=> Oxaloacetate + L-Glutamate (R00355, EC 2.6.1.1). Catalysed by aspartate aminotransferase: FOF60_15885.
L-Aspartate => L-Asparagine. ATP + L-Aspartate + Ammonia <=> AMP + Diphosphate + L-Asparagine (R00483, EC 6.3.1.1). Catalysed by aspartate--ammonia ligase: asnA (FOF60_03885).
L-Aspartate => L-Asparagine. ATP + L-Aspartate + L-Glutamine + H2O <=> AMP + Diphosphate + L-Asparagine + L-Glutamate (R00578, EC 6.3.5.4). Catalysed by asparagine synthase (glutamine-hydrolysing): asnB (FOF60_19210).
L-Glutamate => L-Glutamine. ATP + L-Glutamate + Ammonia <=> ADP + Orthophosphate + L-Glutamine (R00253, EC 6.3.1.2). Catalysed by glutamine synthetase: glnA (FOF60_09325).
L-Glutamine => L-Glutamate. 2 L-Glutamate + NADP+ <=> L-Glutamine + 2-Oxoglutarate + NADPH + H+ (R00114, EC 1.4.1.13). Catalysed by glutamate synthase (NADPH) large chain: FOF60_05160.
L-Threonine <=> Glycine. L-Threonine <=> Glycine + Acetaldehyde (R00751, EC 4.1.2.48). Catalysed by threonine aldolase: ltaE (FOF60_14260).
Glycine <=> L-Serine. 5,10-Methylenetetrahydrofolate + Glycine + H2O <=> Tetrahydrofolate + L-Serine (R00945, EC 2.1.2.1). Catalysed by glycine hydroxymethyltransferase: FOF60_23325.
L-Serine => Pyruvate. L-Serine <=> Pyruvate + Ammonia (R00220, EC 4.3.1.17, 4.3.1.19). Catalysed by L-serine dehydratase: sdaAB (FOF60_03875), sdaAA (FOF60_03880); threonine dehydratase: ilvA.
(S)-1-Pyrroline-5-carboxylate => L-Proline. L-Proline + NAD+ <=> (S)-1-Pyrroline-5-carboxylate + NADH + H+ (R01248, EC 1.5.1.2). Catalysed by pyrroline-5-carboxylate reductase: proC.
O-Phospho-L-serine => L-Cysteine. O-Phospho-L-serine + Hydrogen sulfide <=> L-Cysteine + Orthophosphate (R07274, EC 2.5.1.47). Catalysed by cysteine synthase: cysK.
L-Histidinol => L-Histidine. L-Histidinol + 2 NAD+ + H2O <=> L-Histidine + 2 NADH + 2 H+ (R01158, EC 1.1.1.23). Catalysed by histidinol dehydrogenase: hisD.
L-Leucine <=> 4-Methyl-2-oxopentanoate. L-Leucine + 2-Oxoglutarate <=> 4-Methyl-2-oxopentanoate + L-Glutamate (R01090, EC 2.6.1.42). Catalysed by branched-chain amino acid aminotransferase: ilvE.

Modules complete in this genome
Lysine biosynthesis, DAP aminotransferase pathway, aspartate => lysine (M00527)
Valine/isoleucine biosynthesis, pyruvate => valine / 2-oxobutanoate => isoleucine (M00019)
Cysteine biosynthesis, serine => cysteine (M00021)
Shikimate pathway, phosphoenolpyruvate + erythrose-4P => chorismate (M00022)
Tryptophan biosynthesis, chorismate => tryptophan (M00023)
Histidine biosynthesis, PRPP => histidine (M00026)
Ornithine biosynthesis, glutamate => ornithine (M00028)
Citrate cycle, first carbon oxidation, oxaloacetate => 2-oxoglutarate (M00010)
Glycolysis, core module involving three-carbon compounds (M00002)
PRPP biosynthesis, ribose-5P => PRPP (M00005)
Lysine biosynthesis, acetyl-DAP pathway, aspartate => lysine (M00525)
Pentose phosphate pathway, non-oxidative phase, fructose-6P => ribose-5P (M00007)
Proline biosynthesis, glutamate => proline (M00015)
Methionine biosynthesis, aspartate => homoserine => methionine (M00017)
Threonine biosynthesis, aspartate => homoserine => threonine (M00018)
Isoleucine biosynthesis, threonine => 2-oxobutanoate => isoleucine (M00570)
Leucine biosynthesis, 2-oxoisovalerate => 2-oxoisocaproate (M00432)
Arginine biosynthesis, ornithine => arginine (M00844)
